L-isoleucine biosynthesis III in Bifidobacterium adolescentis ATCC 15703
Subsystem of Generated by homology with MetaCyc database (JunGeng/Microbiota-D3), a genome-scale metabolic model of Bifidobacterium adolescentis ATCC 15703. It holds 3 reactions and 4 genes.

reaction | equation | compartment | EC | gene rule | PMID
(S)-2-aceto-2-hydroxybutanoate synthase;acetohydroxybutanoate synthase;pyruvate:2-oxobutanoate acetaldehydetransferase (decarboxylating) | 2-oxobutanoate + H+ + pyruvate -> (S)-2-aceto-2-hydroxybutanoate + CO2 | system | 2.2.1.6 | ilvN or BAD_RS01165 | -
(R)-2,3-dihydroxy-3-methylpentanoate isomeroreductase;(R)-2,3-dihydroxy-3-methylpentanoate:NADP+ oxidoreductase (isomerizing) | (S)-2-aceto-2-hydroxybutanoate + NADPH + H+ -> (R)-2,3-dihydroxy-3-methylpentanoate + NADP+ | system | 1.1.1.86 | ilvC or ilvC | -
2,3-dihydroxy-3-methylvalerate hydro-lyase;(R)-2,3-dihydroxy-3-methylpentanoate dehydratase;dihydroxy-acid dehydratase | (R)-2,3-dihydroxy-3-methylpentanoate -> (S)-3-methyl-2-oxopentanoate + H2O | system | 4.2.1.9 | ilvD | -

Genes: ilvD, ilvN, BAD_RS01165, ilvC